folate transformations I in Granulicatella elegans ATCC 700633
Subsystem of Generated by homology with MetaCyc database (JunGeng/Microbiota-D3), a genome-scale metabolic model of Granulicatella elegans ATCC 700633. It holds 4 reactions and 3 genes.

- ATP + formate + H4PteGlun ⇌ ADP + FORMYL-THF-GLU-N + phosphate in the system. formate--tetrahydrofolate ligase;formate:tetrahydrofolate ligase;formyltetrahydrofolate synthetase;formate:tetrahydropteroylpolyglutamate ligase;formate-tetrahydrofolate ligase (EC 6.3.4.3), encoded by WP_006702470.1.
- 5-10-METHENYL-THF-GLU-N + H2O ⇌ FORMYL-THF-GLU-N + H+ in the system. methenyl tetrahydrofolate cyclohydrolase;methenyltetrahydrofolate cyclohydrolase;5,10-methenyltetrahydrofolate 5-hydrolase (decyclizing);5,10-methenyl-tetrahydropteroyl-[gamma-Glu] 5-hydrolase (decyclizing) (EC 3.5.4.9), encoded by WP_006702547.1.
- (-)CH2H4folate + NADH + H+ → 5-METHYL-THF-GLU-N + NAD+ in the system. 5,10-methylenetetrahydrofolate reductase;methylene tetrahydrofolate reductase (EC 1.5.1.20), encoded by WP_006703719.1.
- (-)CH2H4folate + NADP+ ⇌ 5-10-METHENYL-THF-GLU-N + NADPH in the system. NADP-dependent methylene tetrahydrofolate dehydrogenase;NADP+-dependent methylenetetrahydrofolate dehydrogenase;NADP-dependent methylenetetrahydrofolate dehydrogenase;5,10-methylenetetrahydrofolate:NADP+ oxidoreductase (EC 1.5.1.5), encoded by WP_006702547.1.